Pathway: Cobalamin transport and metabolism - Escherichia coli B C3029
KEGG pathway ecob04980
Organism: Escherichia coli B C3029 (Prokaryotes > Bacteria > Enterobacteria > Escherichia)
Projected from a reference pathway through KEGG orthologs, so not all of it need apply to this organism.
Class: Organismal Systems > Digestive system

[Interactions and regulation (reference wiring, genes placed by orthology)]
  Cobamide coenzyme activates C3029_18450 [MUT].
  Cobamide coenzyme binds C3029_18445 [MMAA].
  C3029_18445 [MMAA] binds C3029_18450 [MUT].

[Genes]
  C3029_18445: protein kinase [K07588; EC 3.6.5.-]
  C3029_18450: methylmalonyl-CoA mutase [K01847; EC 5.4.99.2]
  metH (C3029_01730): methionine synthase [K00548; EC 2.1.1.13]
